Pathway: Fatty acid metabolism - Oreochromis niloticus (Nile tilapia) (part 1 of 2)
KEGG pathway onl01212
Organism: Oreochromis niloticus (Nile tilapia) (Eukaryotes > Animals > Fishes > other Teleostei)
Derived from the reference map by orthology, which does not show that the pathway is active here.
Class: Pathway map

## Fatty acid biosynthesis, elongation (module M00083, complete in this genome)
Step 1: Acetyl-[acyl-carrier protein] + Malonyl-[acyl-carrier protein] => Acetoacetyl-[acp]. Acetyl-[acyl-carrier protein] + Malonyl-[acyl-carrier protein] <=> Acetoacetyl-[acp] + CO2 + Acyl-carrier protein (R04355, EC 2.3.1.179, 2.3.1.85). Catalysed by fatty acid synthase, animal type: fasn (100534502); 3-oxoacyl-[acyl-carrier-protein] synthase II: oxsm (100703471).
Step 2: Acetoacetyl-[acp] => (3R)-3-Hydroxybutanoyl-[acyl-carrier protein]. (3R)-3-Hydroxybutanoyl-[acyl-carrier protein] + NADP+ <=> Acetoacetyl-[acp] + NADPH + H+ (R04533, EC 2.3.1.85, 1.1.1.-). Catalysed by fatty acid synthase, animal type: fasn; carbonyl reductase 4 / 3-oxoacyl-[acyl-carrier protein] reductase beta subunit: cbr4 (100693322).
Step 3: (3R)-3-Hydroxybutanoyl-[acyl-carrier protein] => But-2-enoyl-[acyl-carrier protein]. (3R)-3-Hydroxybutanoyl-[acyl-carrier protein] <=> But-2-enoyl-[acyl-carrier protein] + H2O (R04428, EC 2.3.1.85). Catalysed by fatty acid synthase, animal type: fasn.
Step 4: But-2-enoyl-[acyl-carrier protein] => Butyryl-[acp]. Butyryl-[acp] + NADP+ <=> But-2-enoyl-[acyl-carrier protein] + NADPH + H+ (R04430, EC 2.3.1.85, 1.3.1.-). Catalysed by fatty acid synthase, animal type: fasn; mitochondrial enoyl-[acyl-carrier protein] reductase / trans-2-enoyl-CoA reductase: mecr (100692276).
Step 5: Butyryl-[acp] + Malonyl-[acyl-carrier protein] => 3-Oxohexanoyl-[acp]. Butyryl-[acp] + Malonyl-[acyl-carrier protein] <=> 3-Oxohexanoyl-[acp] + CO2 + Acyl-carrier protein (R04952, EC 2.3.1.179, 2.3.1.85). Catalysed by fatty acid synthase, animal type: fasn; 3-oxoacyl-[acyl-carrier-protein] synthase II: oxsm.
Step 6: 3-Oxohexanoyl-[acp] => (3R)-3-Hydroxyhexanoyl-[acyl-carrier protein]. (3R)-3-Hydroxyhexanoyl-[acyl-carrier protein] + NADP+ <=> 3-Oxohexanoyl-[acp] + NADPH + H+ (R04953, EC 2.3.1.85, 1.1.1.-). Catalysed by fatty acid synthase, animal type: fasn; carbonyl reductase 4 / 3-oxoacyl-[acyl-carrier protein] reductase beta subunit: cbr4.
Step 7: (3R)-3-Hydroxyhexanoyl-[acyl-carrier protein] => trans-Hex-2-enoyl-[acp]. (3R)-3-Hydroxyhexanoyl-[acyl-carrier protein] <=> trans-Hex-2-enoyl-[acp] + H2O (R04954, EC 2.3.1.85). Catalysed by fatty acid synthase, animal type: fasn.
Step 8: trans-Hex-2-enoyl-[acp] => Hexanoyl-[acp]. Hexanoyl-[acp] + NADP+ <=> trans-Hex-2-enoyl-[acp] + NADPH + H+ (R04956, EC 2.3.1.85, 1.3.1.-). Catalysed by fatty acid synthase, animal type: fasn; mitochondrial enoyl-[acyl-carrier protein] reductase / trans-2-enoyl-CoA reductase: mecr.
Step 9: Hexanoyl-[acp] + Malonyl-[acyl-carrier protein] => 3-Oxooctanoyl-[acp]. Hexanoyl-[acp] + Malonyl-[acyl-carrier protein] <=> 3-Oxooctanoyl-[acp] + CO2 + Acyl-carrier protein (R04957, EC 2.3.1.179, 2.3.1.85). Catalysed by fatty acid synthase, animal type: fasn; 3-oxoacyl-[acyl-carrier-protein] synthase II: oxsm.
Step 10: 3-Oxooctanoyl-[acp] => (3R)-3-Hydroxyoctanoyl-[acyl-carrier protein]. (3R)-3-Hydroxyoctanoyl-[acyl-carrier protein] + NADP+ <=> 3-Oxooctanoyl-[acp] + NADPH + H+ (R04536, EC 2.3.1.85, 1.1.1.-). Catalysed by fatty acid synthase, animal type: fasn; carbonyl reductase 4 / 3-oxoacyl-[acyl-carrier protein] reductase beta subunit: cbr4.
Step 11: (3R)-3-Hydroxyoctanoyl-[acyl-carrier protein] => trans-Oct-2-enoyl-[acp]. (3R)-3-Hydroxyoctanoyl-[acyl-carrier protein] <=> trans-Oct-2-enoyl-[acp] + H2O (R04537, EC 2.3.1.85). Catalysed by fatty acid synthase, animal type: fasn.
Step 12: trans-Oct-2-enoyl-[acp] => Octanoyl-[acp]. Octanoyl-[acp] + NADP+ <=> trans-Oct-2-enoyl-[acp] + NADPH + H+ (R04959, EC 2.3.1.85, 1.3.1.-). Catalysed by fatty acid synthase, animal type: fasn; mitochondrial enoyl-[acyl-carrier protein] reductase / trans-2-enoyl-CoA reductase: mecr.
Step 13: Octanoyl-[acp] + Malonyl-[acyl-carrier protein] => 3-Oxodecanoyl-[acp]. Octanoyl-[acp] + Malonyl-[acyl-carrier protein] <=> 3-Oxodecanoyl-[acp] + CO2 + Acyl-carrier protein (R04960, EC 2.3.1.179, 2.3.1.85). Catalysed by fatty acid synthase, animal type: fasn; 3-oxoacyl-[acyl-carrier-protein] synthase II: oxsm.
Step 14: 3-Oxodecanoyl-[acp] => (3R)-3-Hydroxydecanoyl-[acyl-carrier protein]. (3R)-3-Hydroxydecanoyl-[acyl-carrier protein] + NADP+ <=> 3-Oxodecanoyl-[acp] + NADPH (R04534, EC 2.3.1.85, 1.1.1.-). Catalysed by fatty acid synthase, animal type: fasn; carbonyl reductase 4 / 3-oxoacyl-[acyl-carrier protein] reductase beta subunit: cbr4.
Step 15: (3R)-3-Hydroxydecanoyl-[acyl-carrier protein] => trans-Dec-2-enoyl-[acp]. (3R)-3-Hydroxydecanoyl-[acyl-carrier protein] <=> trans-Dec-2-enoyl-[acp] + H2O (R04535, EC 2.3.1.85). Catalysed by fatty acid synthase, animal type: fasn.
Step 16: trans-Dec-2-enoyl-[acp] => Decanoyl-[acp]. Decanoyl-[acp] + NADP+ <=> trans-Dec-2-enoyl-[acp] + NADPH + H+ (R04962, EC 2.3.1.85, 1.3.1.-). Catalysed by fatty acid synthase, animal type: fasn; mitochondrial enoyl-[acyl-carrier protein] reductase / trans-2-enoyl-CoA reductase: mecr.
Step 17: Decanoyl-[acp] + Malonyl-[acyl-carrier protein] => 3-Oxododecanoyl-[acp]. Decanoyl-[acp] + Malonyl-[acyl-carrier protein] <=> 3-Oxododecanoyl-[acp] + CO2 + Acyl-carrier protein (R04963, EC 2.3.1.179, 2.3.1.85). Catalysed by fatty acid synthase, animal type: fasn; 3-oxoacyl-[acyl-carrier-protein] synthase II: oxsm.
Step 18: 3-Oxododecanoyl-[acp] => (3R)-3-Hydroxydodecanoyl-[acyl-carrier protein]. (3R)-3-Hydroxydodecanoyl-[acyl-carrier protein] + NADP+ <=> 3-Oxododecanoyl-[acp] + NADPH + H+ (R04964, EC 2.3.1.85, 1.1.1.-). Catalysed by fatty acid synthase, animal type: fasn; carbonyl reductase 4 / 3-oxoacyl-[acyl-carrier protein] reductase beta subunit: cbr4.
Step 19: (3R)-3-Hydroxydodecanoyl-[acyl-carrier protein] => trans-Dodec-2-enoyl-[acp]. (3R)-3-Hydroxydodecanoyl-[acyl-carrier protein] <=> trans-Dodec-2-enoyl-[acp] + H2O (R04965, EC 2.3.1.85). Catalysed by fatty acid synthase, animal type: fasn.
Step 20: trans-Dodec-2-enoyl-[acp] => Dodecanoyl-[acyl-carrier protein]. Dodecanoyl-[acyl-carrier protein] + NADP+ <=> trans-Dodec-2-enoyl-[acp] + NADPH + H+ (R04725, EC 2.3.1.85, 1.3.1.-). Catalysed by fatty acid synthase, animal type: fasn; mitochondrial enoyl-[acyl-carrier protein] reductase / trans-2-enoyl-CoA reductase: mecr.
Step 21: Dodecanoyl-[acyl-carrier protein] + Malonyl-[acyl-carrier protein] => 3-Oxotetradecanoyl-[acp]. Dodecanoyl-[acyl-carrier protein] + Malonyl-[acyl-carrier protein] <=> 3-Oxotetradecanoyl-[acp] + CO2 + Acyl-carrier protein (R04726, EC 2.3.1.179, 2.3.1.85). Catalysed by fatty acid synthase, animal type: fasn; 3-oxoacyl-[acyl-carrier-protein] synthase II: oxsm.
Step 22: 3-Oxotetradecanoyl-[acp] => (3R)-3-Hydroxytetradecanoyl-[acyl-carrier protein]. (3R)-3-Hydroxytetradecanoyl-[acyl-carrier protein] + NADP+ <=> 3-Oxotetradecanoyl-[acp] + NADPH + H+ (R04566, EC 2.3.1.85, 1.1.1.-). Catalysed by fatty acid synthase, animal type: fasn; carbonyl reductase 4 / 3-oxoacyl-[acyl-carrier protein] reductase beta subunit: cbr4.
Step 23: (3R)-3-Hydroxytetradecanoyl-[acyl-carrier protein] => trans-Tetradec-2-enoyl-[acp]. (3R)-3-Hydroxytetradecanoyl-[acyl-carrier protein] <=> trans-Tetradec-2-enoyl-[acp] + H2O (R04568, EC 2.3.1.85). Catalysed by fatty acid synthase, animal type: fasn.
Step 24: trans-Tetradec-2-enoyl-[acp] => Tetradecanoyl-[acp]. Tetradecanoyl-[acp] + NADP+ <=> trans-Tetradec-2-enoyl-[acp] + NADPH + H+ (R04967, EC 2.3.1.85, 1.3.1.-). Catalysed by fatty acid synthase, animal type: fasn; mitochondrial enoyl-[acyl-carrier protein] reductase / trans-2-enoyl-CoA reductase: mecr.
Step 25: Tetradecanoyl-[acp] + Malonyl-[acyl-carrier protein] => 3-Oxohexadecanoyl-[acp]. Tetradecanoyl-[acp] + Malonyl-[acyl-carrier protein] <=> 3-Oxohexadecanoyl-[acp] + CO2 + Acyl-carrier protein (R04968, EC 2.3.1.179, 2.3.1.85). Catalysed by fatty acid synthase, animal type: fasn; 3-oxoacyl-[acyl-carrier-protein] synthase II: oxsm.
Step 26: 3-Oxohexadecanoyl-[acp] => (3R)-3-Hydroxypalmitoyl-[acyl-carrier protein]. (3R)-3-Hydroxypalmitoyl-[acyl-carrier protein] + NADP+ <=> 3-Oxohexadecanoyl-[acp] + NADPH + H+ (R04543, EC 2.3.1.85, 1.1.1.-). Catalysed by fatty acid synthase, animal type: fasn; carbonyl reductase 4 / 3-oxoacyl-[acyl-carrier protein] reductase beta subunit: cbr4.
Step 27: (3R)-3-Hydroxypalmitoyl-[acyl-carrier protein] => trans-Hexadec-2-enoyl-[acp]. (3R)-3-Hydroxypalmitoyl-[acyl-carrier protein] <=> trans-Hexadec-2-enoyl-[acp] + H2O (R04544, EC 2.3.1.85). Catalysed by fatty acid synthase, animal type: fasn.
Step 28: trans-Hexadec-2-enoyl-[acp] => Hexadecanoyl-[acp]. Hexadecanoyl-[acp] + NADP+ <=> trans-Hexadec-2-enoyl-[acp] + NADPH + H+ (R04970, EC 2.3.1.85, 1.3.1.-). Catalysed by fatty acid synthase, animal type: fasn; mitochondrial enoyl-[acyl-carrier protein] reductase / trans-2-enoyl-CoA reductase: mecr.

## beta-Oxidation (module M00087, complete in this genome)
Step 1: Palmitoyl-CoA => trans-Hexadec-2-enoyl-CoA. Palmitoyl-CoA + FAD <=> trans-Hexadec-2-enoyl-CoA + FADH2 (R01279, EC 1.3.3.6, 1.3.8.7, 1.3.8.8, 1.3.8.9). Catalysed by acyl-CoA oxidase: acox3 (100699523), acox1 (100707091); acyl-CoA dehydrogenase: acadm (100693621); long-chain-acyl-CoA dehydrogenase: 100698696; very long chain acyl-CoA dehydrogenase: acadvl (100703037).
Step 2: trans-Hexadec-2-enoyl-CoA <=> (S)-3-Hydroxyhexadecanoyl-CoA. (S)-3-Hydroxyhexadecanoyl-CoA <=> trans-Hexadec-2-enoyl-CoA + H2O (R04738, EC 4.2.1.17). Catalysed by enoyl-CoA hydratase: echs1 (100689827); enoyl-CoA hydratase / 3-hydroxyacyl-CoA dehydrogenase / 3,2-trans-enoyl-CoA isomerase: ehhadh (100709434); enoyl-CoA hydratase / long-chain 3-hydroxyacyl-CoA dehydrogenase: hadhab (100703423), hadhaa (100704158).
Step 3: (S)-3-Hydroxyhexadecanoyl-CoA <=> 3-Oxopalmitoyl-CoA. (S)-3-Hydroxyhexadecanoyl-CoA + NAD+ <=> 3-Oxopalmitoyl-CoA + NADH + H+ (R04737, EC 1.1.1.211, 1.1.1.35). Catalysed by 3-hydroxyacyl-CoA dehydrogenase: hadh (100704813); enoyl-CoA hydratase / 3-hydroxyacyl-CoA dehydrogenase / 3,2-trans-enoyl-CoA isomerase: ehhadh; enoyl-CoA hydratase / long-chain 3-hydroxyacyl-CoA dehydrogenase: hadhab, hadhaa.
Step 4: 3-Oxopalmitoyl-CoA <=> Tetradecanoyl-CoA + Acetyl-CoA. Tetradecanoyl-CoA + Acetyl-CoA <=> CoA + 3-Oxopalmitoyl-CoA (R03991, EC 2.3.1.16). Catalysed by acetyl-CoA acyltransferase 2: acaa2 (100699406); acetyl-CoA acyltransferase: hadhb (100709781); acetyl-CoA acyltransferase 1: acaa1 (100709821).
Step 5: Tetradecanoyl-CoA => trans-Tetradec-2-enoyl-CoA. Tetradecanoyl-CoA + FAD <=> trans-Tetradec-2-enoyl-CoA + FADH2 (R03990, EC 1.3.3.6, 1.3.8.7, 1.3.8.8, 1.3.8.9). Catalysed by acyl-CoA oxidase: acox3, acox1; acyl-CoA dehydrogenase: acadm; long-chain-acyl-CoA dehydrogenase: 100698696; very long chain acyl-CoA dehydrogenase: acadvl.
Step 6: trans-Tetradec-2-enoyl-CoA <=> (S)-3-Hydroxytetradecanoyl-CoA. (S)-3-Hydroxytetradecanoyl-CoA <=> trans-Tetradec-2-enoyl-CoA + H2O (R04740, EC 4.2.1.17). Catalysed by enoyl-CoA hydratase: echs1; enoyl-CoA hydratase / 3-hydroxyacyl-CoA dehydrogenase / 3,2-trans-enoyl-CoA isomerase: ehhadh; enoyl-CoA hydratase / long-chain 3-hydroxyacyl-CoA dehydrogenase: hadhab, hadhaa.
Step 7: (S)-3-Hydroxytetradecanoyl-CoA <=> 3-Oxotetradecanoyl-CoA. (S)-3-Hydroxytetradecanoyl-CoA + NAD+ <=> 3-Oxotetradecanoyl-CoA + NADH (R04739, EC 1.1.1.211, 1.1.1.35). Catalysed by 3-hydroxyacyl-CoA dehydrogenase: hadh; enoyl-CoA hydratase / 3-hydroxyacyl-CoA dehydrogenase / 3,2-trans-enoyl-CoA isomerase: ehhadh; enoyl-CoA hydratase / long-chain 3-hydroxyacyl-CoA dehydrogenase: hadhab, hadhaa.
Step 8: 3-Oxotetradecanoyl-CoA <=> Lauroyl-CoA + Acetyl-CoA. Lauroyl-CoA + Acetyl-CoA <=> CoA + 3-Oxotetradecanoyl-CoA (R03858, EC 2.3.1.16). Catalysed by acetyl-CoA acyltransferase 2: acaa2; acetyl-CoA acyltransferase: hadhb; acetyl-CoA acyltransferase 1: acaa1.
Step 9: Lauroyl-CoA => 2-trans-Dodecenoyl-CoA. Lauroyl-CoA + FAD <=> 2-trans-Dodecenoyl-CoA + FADH2 (R03857, EC 1.3.3.6, 1.3.8.7, 1.3.8.8). Catalysed by acyl-CoA oxidase: acox3, acox1; acyl-CoA dehydrogenase: acadm; long-chain-acyl-CoA dehydrogenase: 100698696.
Step 10: 2-trans-Dodecenoyl-CoA <=> (S)-3-Hydroxydodecanoyl-CoA. (S)-3-Hydroxydodecanoyl-CoA <=> 2-trans-Dodecenoyl-CoA + H2O (R04170, EC 4.2.1.17). Catalysed by enoyl-CoA hydratase: echs1; enoyl-CoA hydratase / 3-hydroxyacyl-CoA dehydrogenase / 3,2-trans-enoyl-CoA isomerase: ehhadh; enoyl-CoA hydratase / long-chain 3-hydroxyacyl-CoA dehydrogenase: hadhab, hadhaa.
Step 11: (S)-3-Hydroxydodecanoyl-CoA <=> 3-Oxododecanoyl-CoA. (S)-3-Hydroxydodecanoyl-CoA + NAD+ <=> 3-Oxododecanoyl-CoA + NADH + H+ (R04741, EC 1.1.1.211, 1.1.1.35). Catalysed by 3-hydroxyacyl-CoA dehydrogenase: hadh; enoyl-CoA hydratase / 3-hydroxyacyl-CoA dehydrogenase / 3,2-trans-enoyl-CoA isomerase: ehhadh; enoyl-CoA hydratase / long-chain 3-hydroxyacyl-CoA dehydrogenase: hadhab, hadhaa.
Step 12: 3-Oxododecanoyl-CoA <=> Decanoyl-CoA + Acetyl-CoA. Decanoyl-CoA + Acetyl-CoA <=> CoA + 3-Oxododecanoyl-CoA (R04742, EC 2.3.1.16). Catalysed by acetyl-CoA acyltransferase 2: acaa2; acetyl-CoA acyltransferase: hadhb; acetyl-CoA acyltransferase 1: acaa1.
Step 13: Decanoyl-CoA => trans-Dec-2-enoyl-CoA. Decanoyl-CoA + FAD <=> trans-Dec-2-enoyl-CoA + FADH2 (R04754, EC 1.3.3.6, 1.3.8.7, 1.3.8.8). Catalysed by acyl-CoA oxidase: acox3, acox1; acyl-CoA dehydrogenase: acadm; long-chain-acyl-CoA dehydrogenase: 100698696.
Step 14: trans-Dec-2-enoyl-CoA <=> (S)-Hydroxydecanoyl-CoA. (S)-Hydroxydecanoyl-CoA <=> trans-Dec-2-enoyl-CoA + H2O (R04744, EC 4.2.1.17). Catalysed by enoyl-CoA hydratase: echs1; enoyl-CoA hydratase / 3-hydroxyacyl-CoA dehydrogenase / 3,2-trans-enoyl-CoA isomerase: ehhadh; enoyl-CoA hydratase / long-chain 3-hydroxyacyl-CoA dehydrogenase: hadhab, hadhaa.
Step 15: (S)-Hydroxydecanoyl-CoA <=> 3-Oxodecanoyl-CoA. (S)-Hydroxydecanoyl-CoA + NAD+ <=> 3-Oxodecanoyl-CoA + NADH + H+ (R04743, EC 1.1.1.211, 1.1.1.35). Catalysed by 3-hydroxyacyl-CoA dehydrogenase: hadh; enoyl-CoA hydratase / 3-hydroxyacyl-CoA dehydrogenase / 3,2-trans-enoyl-CoA isomerase: ehhadh; enoyl-CoA hydratase / long-chain 3-hydroxyacyl-CoA dehydrogenase: hadhab, hadhaa.
Step 16: 3-Oxodecanoyl-CoA <=> Octanoyl-CoA + Acetyl-CoA. Octanoyl-CoA + Acetyl-CoA <=> CoA + 3-Oxodecanoyl-CoA (R03778, EC 2.3.1.16). Catalysed by acetyl-CoA acyltransferase 2: acaa2; acetyl-CoA acyltransferase: hadhb; acetyl-CoA acyltransferase 1: acaa1.
Step 17: Octanoyl-CoA => trans-Oct-2-enoyl-CoA. Octanoyl-CoA + FAD <=> trans-Oct-2-enoyl-CoA + FADH2 (R03777, EC 1.3.3.6, 1.3.8.7, 1.3.8.8). Catalysed by acyl-CoA oxidase: acox3, acox1; acyl-CoA dehydrogenase: acadm; long-chain-acyl-CoA dehydrogenase: 100698696.
Step 18: trans-Oct-2-enoyl-CoA <=> (S)-3-Hydroxyoctanoyl-CoA. (S)-3-Hydroxyoctanoyl-CoA <=> trans-Oct-2-enoyl-CoA + H2O (R04746, EC 4.2.1.17). Catalysed by enoyl-CoA hydratase: echs1; enoyl-CoA hydratase / 3-hydroxyacyl-CoA dehydrogenase / 3,2-trans-enoyl-CoA isomerase: ehhadh; enoyl-CoA hydratase / long-chain 3-hydroxyacyl-CoA dehydrogenase: hadhab, hadhaa.
Step 19: (S)-3-Hydroxyoctanoyl-CoA <=> 3-Oxooctanoyl-CoA. (S)-3-Hydroxyoctanoyl-CoA + NAD+ <=> 3-Oxooctanoyl-CoA + NADH + H+ (R04745, EC 1.1.1.211, 1.1.1.35). Catalysed by 3-hydroxyacyl-CoA dehydrogenase: hadh; enoyl-CoA hydratase / 3-hydroxyacyl-CoA dehydrogenase / 3,2-trans-enoyl-CoA isomerase: ehhadh; enoyl-CoA hydratase / long-chain 3-hydroxyacyl-CoA dehydrogenase: hadhab, hadhaa.
Step 20: 3-Oxooctanoyl-CoA <=> Hexanoyl-CoA + Acetyl-CoA. Hexanoyl-CoA + Acetyl-CoA <=> CoA + 3-Oxooctanoyl-CoA (R04747, EC 2.3.1.16). Catalysed by acetyl-CoA acyltransferase 2: acaa2; acetyl-CoA acyltransferase: hadhb; acetyl-CoA acyltransferase 1: acaa1.
Step 21: Hexanoyl-CoA => trans-Hex-2-enoyl-CoA. Hexanoyl-CoA + FAD <=> trans-Hex-2-enoyl-CoA + FADH2 (R04751, EC 1.3.3.6, 1.3.8.1, 1.3.8.5, 1.3.8.7, 1.3.8.8). Catalysed by acyl-CoA oxidase: acox3, acox1; butyryl-CoA dehydrogenase: acads (100699540); acyl-CoA dehydrogenase: acadm; long-chain-acyl-CoA dehydrogenase: 100698696; short-chain 2-methylacyl-CoA dehydrogenase: acadsb (100692418).
Step 22: trans-Hex-2-enoyl-CoA <=> (S)-Hydroxyhexanoyl-CoA. (S)-Hydroxyhexanoyl-CoA <=> trans-Hex-2-enoyl-CoA + H2O (R04749, EC 4.2.1.17). Catalysed by enoyl-CoA hydratase: echs1; enoyl-CoA hydratase / 3-hydroxyacyl-CoA dehydrogenase / 3,2-trans-enoyl-CoA isomerase: ehhadh; enoyl-CoA hydratase / long-chain 3-hydroxyacyl-CoA dehydrogenase: hadhab, hadhaa.
Step 23: (S)-Hydroxyhexanoyl-CoA <=> 3-Oxohexanoyl-CoA. (S)-Hydroxyhexanoyl-CoA + NAD+ <=> 3-Oxohexanoyl-CoA + NADH + H+ (R04748, EC 1.1.1.211, 1.1.1.35). Catalysed by 3-hydroxyacyl-CoA dehydrogenase: hadh; enoyl-CoA hydratase / 3-hydroxyacyl-CoA dehydrogenase / 3,2-trans-enoyl-CoA isomerase: ehhadh; enoyl-CoA hydratase / long-chain 3-hydroxyacyl-CoA dehydrogenase: hadhab, hadhaa.
Step 24: 3-Oxohexanoyl-CoA <=> Butanoyl-CoA + Acetyl-CoA. Acetyl-CoA + Butanoyl-CoA <=> CoA + 3-Oxohexanoyl-CoA (R01177, EC 2.3.1.16, 2.3.1.9). Catalysed by acetyl-CoA C-acetyltransferase: acat2 (100691111), acat1 (100702912); acetyl-CoA acyltransferase 2: acaa2; acetyl-CoA acyltransferase: hadhb; acetyl-CoA acyltransferase 1: acaa1.
